Cardiolipin Biosynthesis CL(22:5(4Z,7Z,10Z,13Z,16Z)/22:5(7Z,10Z,13Z,16Z,19Z)/22:6(4Z,7Z,10Z,13Z,16Z,19Z)/18:1(11Z)) (SMP0072430, PW073446)

Organism: Mus musculus
Category: Metabolic

Description:
Cardiolipin (CL) is an important component of the inner mitochondrial membrane where it constitutes about 20% of the total lipid composition. It is essential for the optimal function of numerous enzymes that are involved in mitochondrial energy metabolism (Wikipedia). Cardiolipin biosynthesis occurs mainly in the mitochondria, but there also exists an alternative synthesis route for CDP-diacylglycerol that takes place in the endoplasmic reticulum. This second route may supplement this pathway. All membrane-localized enzymes are coloured dark green in the image. First, dihydroxyacetone phosphate (or glycerone phosphate) from glycolysis is used by the cytosolic enzyme glycerol-3-phosphate dehydrogenase [NAD(+)] to synthesize sn-glycerol 3-phosphate. Second, the mitochondrial outer membrane enzyme glycerol-3-phosphate acyltransferase esterifies an acyl-group to the sn-1 position of sn-glycerol 3-phosphate to form 1-acyl-sn-glycerol 3-phosphate (lysophosphatidic acid or LPA). Third, the enzyme 1-acyl-sn-glycerol-3-phosphate acyltransferase converts LPA into phosphatidic acid (PA or 1,2-diacyl-sn-glycerol 3-phosphate) by esterifying an acyl-group to the sn-2 position of the glycerol backbone. PA is then transferred to the inner mitochondrial membrane to continue cardiolipin synthesis. Fourth, magnesium-dependent phosphatidate cytidylyltransferase catalyzes the conversion of PA into CDP-diacylglycerol. Fifth, CDP-diacylglycerol--glycerol-3-phosphate 3-phosphatidyltransferase synthesizes phosphatidylglycerophosphate (PGP). Sixth, phosphatidylglycerophosphatase and protein-tyrosine phosphatase dephosphorylates PGP to form phosphatidylglycerol (PG). Last, cardiolipin synthase catalyzes the synthesis of cardiolipin by transferring a phosphatidyl group from a second CDP-diacylglycerol to PG. It requires a divalent metal cation cofactor.

Proteins:
Glycerol-3-phosphate acyltransferase 1, mitochondrial (Gpam, Q61586); Phosphatidylglycerophosphatase and protein-tyrosine phosphatase 1 (Ptpmt1, Q66GT5); CDP-diacylglycerol--glycerol-3-phosphate 3-phosphatidyltransferase, mitochondrial (Pgs1, Q8BHF7); Phosphatidate cytidylyltransferase 2 (Cds2, Q99L43); 1-acyl-sn-glycerol-3-phosphate acyltransferase epsilon (Agpat5, Q9D1E8); Cardiolipin synthase (CMP-forming) (Crls1, Q80ZM8); Glycerol-3-phosphate dehydrogenase [NAD(+)], cytoplasmic (Gpd1, P13707)

Metabolites:
CDP-DG(22:5(4Z,7Z,10Z,13Z,16Z)/22:5(7Z,10Z,13Z,16Z,19Z)); CDP-DG(22:6(4Z,7Z,10Z,13Z,16Z,19Z)/18:1(11Z)); CL(22:5(4Z,7Z,10Z,13Z,16Z)/22:5(7Z,10Z,13Z,16Z,19Z)/22:6(4Z,7Z,10Z,13Z,16Z,19Z)/18:1(11Z)); Clupanodonoyl-CoA; Coenzyme A; Cytidine monophosphate; Cytidine triphosphate; Dihydroxyacetone phosphate; Glycerol 3-phosphate; Hydrogen Ion; LPA(22:5(4Z,7Z,10Z,13Z,16Z)/0:0); NAD; NADH; Osbondoyl-CoA; PA(22:5(4Z,7Z,10Z,13Z,16Z)/22:5(7Z,10Z,13Z,16Z,19Z)); PG(22:5(4Z,7Z,10Z,13Z,16Z)/22:5(7Z,10Z,13Z,16Z,19Z)); PGP(22:5(4Z,7Z,10Z,13Z,16Z)/22:5(7Z,10Z,13Z,16Z,19Z)); Phosphate; Pyrophosphate; Water

Steps:
1. NADH + Dihydroxyacetone phosphate + Hydrogen Ion => NAD + Glycerol 3-phosphate; catalysed by Glycerol-3-phosphate dehydrogenase [NAD(+)], cytoplasmic (Gpd1)
2. Osbondoyl-CoA + Glycerol 3-phosphate => Coenzyme A + LPA(22:5(4Z,7Z,10Z,13Z,16Z)/0:0); catalysed by Glycerol-3-phosphate acyltransferase 1, mitochondrial (Gpam)
3. Clupanodonoyl-CoA + LPA(22:5(4Z,7Z,10Z,13Z,16Z)/0:0) => Coenzyme A + PA(22:5(4Z,7Z,10Z,13Z,16Z)/22:5(7Z,10Z,13Z,16Z,19Z)); catalysed by 1-acyl-sn-glycerol-3-phosphate acyltransferase epsilon (Agpat5)
4. Transport: PA(22:5(4Z,7Z,10Z,13Z,16Z)/22:5(7Z,10Z,13Z,16Z,19Z)) [Mitochondrial Outer Membrane] => PA(22:5(4Z,7Z,10Z,13Z,16Z)/22:5(7Z,10Z,13Z,16Z,19Z)) [Mitochondrial Inner Membrane]
5. Cytidine triphosphate + PA(22:5(4Z,7Z,10Z,13Z,16Z)/22:5(7Z,10Z,13Z,16Z,19Z)) => Pyrophosphate + CDP-DG(22:5(4Z,7Z,10Z,13Z,16Z)/22:5(7Z,10Z,13Z,16Z,19Z)); catalysed by Phosphatidate cytidylyltransferase 2 (Cds2); EC 2.7.7.41
6. CDP-DG(22:5(4Z,7Z,10Z,13Z,16Z)/22:5(7Z,10Z,13Z,16Z,19Z)) + Glycerol 3-phosphate => Cytidine monophosphate + PGP(22:5(4Z,7Z,10Z,13Z,16Z)/22:5(7Z,10Z,13Z,16Z,19Z)); catalysed by CDP-diacylglycerol--glycerol-3-phosphate 3-phosphatidyltransferase, mitochondrial (Pgs1); EC 2.7.8.5
7. Water + PGP(22:5(4Z,7Z,10Z,13Z,16Z)/22:5(7Z,10Z,13Z,16Z,19Z)) => Phosphate + PG(22:5(4Z,7Z,10Z,13Z,16Z)/22:5(7Z,10Z,13Z,16Z,19Z)); catalysed by Phosphatidylglycerophosphatase and protein-tyrosine phosphatase 1 (Ptpmt1)
8. CDP-DG(22:6(4Z,7Z,10Z,13Z,16Z,19Z)/18:1(11Z)) + PG(22:5(4Z,7Z,10Z,13Z,16Z)/22:5(7Z,10Z,13Z,16Z,19Z)) => Cytidine monophosphate + CL(22:5(4Z,7Z,10Z,13Z,16Z)/22:5(7Z,10Z,13Z,16Z,19Z)/22:6(4Z,7Z,10Z,13Z,16Z,19Z)/18:1(11Z)); catalysed by Cardiolipin synthase (CMP-forming) (Crls1)

Linked pathways:
Glycolysis via Dihydroxyacetone phosphate